One subsystem of AGORA2 Bacillus cereus MC118, a genome-scale metabolic model of Bacillus cereus MC118, version 2.01: 38 reactions and 45 genes.

reaction | equation | compartment | EC | gene rule | PMID
alcophosphamide:NAD+ oxidoreductase | Aldophosphamide + H+ + NADH <-> Alcophosphamide + NAD+ | cytosol | - | WP_002158029.1 or WP_002161597.1 or WP_002159032.1 or WP_002161002.1 or II1_RS00985 or II1_RS15335 or II1_RS19140 | -
benzene-1,4-dicarboxylate, NADH:oxygen oxidoreductase | 1,4-Benzenedicarboxylic acid + H+ + NADH + O2 -> (3S,4R)-3,4-Dihydroxycyclohexa-1,5-diene-1,4-dicarboxylate + NAD+ | cytosol | - | WP_002158633.1 | -
2-carboxybenzaldehyde dehydrogenase | H2O + NAD+ + o-Formylbenzoic acid <-> 2 H+ + NADH + Phthalate | cytosol | - | WP_002014577.1 or II1_RS01640 or WP_002157851.1 or II1_RS09220 | -
Cyclohexylamine:oxygen oxidoreductase (deaminating) | Cyclohexylamine + H2O + O2 -> Cyclohexanone + Hydrogen peroxide + Ammonium | cytosol | - | WP_002160373.1 or II1_RS03895 | -
cyclohexane-1,2-dione acylhydrolase (decyclizing) | 6-Oxohexanoate + H+ <-> Cyclohexan-1,2-dione + H2O | cytosol | - | II1_RS24920 or WP_002159543.1 | -
Acetyl-CoA:chloramphenicol O3-acetyltransferase | Acetyl-CoA + Chloramphenicol <-> Chloramphenicol 3-acetate + CoA | cytosol | - | II1_RS18805 or WP_002160170.1 | -
cis-3-Chloro-2-propene-1-ol:NAD+ oxidoreductase | cis-3-Chloro-2-propene-1-ol + NAD+ <-> cis-3-Chloroallyl aldehyde + H+ + NADH | cytosol | - | WP_002161597.1 or WP_002159032.1 or WP_002158029.1 or WP_002161002.1 or II1_RS00985 or II1_RS15335 or II1_RS19140 | -
Cyromazine hydrolase | Cyclopropylmelamine + H2O + H+ <-> N-Cyclopropylammeline + Ammonium | cytosol | - | II1_RS00780 | -
N-Cyclopropylammeline Hydrolase | N-Cyclopropylammeline + H2O + H+ <-> N-Cyclopropylammelide + Ammonium | cytosol | - | II1_RS00780 | -
N-Cyclopropylammelide Hydrolase | N-Cyclopropylammelide + H2O + H+ <-> Cyanuric acid + Cyclopropylamine | cytosol | - | II1_RS00780 | -
Malonyl-CoA:3,4-dichloroaniline N-malonyltransferase | 3,4-Dichloroaniline + Malonyl-CoA <-> N-(3,4-Dichlorophenyl)-malonamate + CoA | cytosol | - | II1_RS22145 | -
Dichloromethane chloride-lyase (chloride-hydrolysing) | Dichloromethane + H2O <-> 2 Hydrochloric Acid + formaldehyde | cytosol | - | II1_RS20970 | -
formaldehyde:NAD+ oxidoreductase (mycothiol-formylating) | formaldehyde + Mycothiol + NAD+ <-> H+ + NADH + S-Formylmycothiol | cytosol | - | WP_002157851.1 or II1_RS09220 or WP_002014577.1 or II1_RS01640 | -
5,6-dihydro-5-fluorouracil amidohydrolase | 5,6-Dihydro-5-fluorouracil + H2O <-> alpha-Fluoro-beta-ureidopropionic acid + H+ | cytosol | - | II1_RS18245 or II1_RS10010 | -
5-deoxy-5-fluorocytidine aminohydrolase | 5-Deoxy-5-fluorocytidine + H2O + H+ <-> 5-Deoxy-5-fluorouridine + Ammonium | cytosol | - | II1_RS00050 | -
ATP:5-fluorodeoxyuridine 5-phosphotransferase | 5-Fluorodeoxyuridine + ATP <-> 5-Fluorodeoxyuridine monophosphate + ADP | cytosol | - | WP_002158654.1 | -
5-fluorouridine monophosphate:diphosphate phospho-alpha-D-ribosyl-transferase | 5-Fluorouracil + H+ + 5-Phospho-alpha-D-ribose 1-diphosphate <-> 5-Fluorouridine monophosphate + Diphosphate | cytosol | - | WP_002159501.1 or II1_RS20140 | -
ATP:guanidinoethyyl-methyl-phosphate phosphotransferase | ATP + Guanidinoethyl methyl phosphate <-> ADP + H+ + N-Phosphoguanidinoethyl methyl phosphate | cytosol | - | II1_RS17155 | -
2-hydroxybiphenyl-2-sulfinate sulfohydrolase | H2O + 2-(2-Hydroxyphenyl)benzenesulfinate <-> 2-Hydroxybiphenyl + H+ + Sulfite | cytosol | - | WP_002159440.1 or II1_RS17050 or WP_002160652.1 | -
Trichloroethanol:NAD+ Oxidoreductase | Chloral Hydrate + H+ + NADH -> Trichloroethanol + H2O + NAD+ | cytosol | 1.1.1.1 | II1_RS19140 or II1_RS15335 or II1_RS00985 or WP_002161002.1 or WP_002158029.1 or WP_002161597.1 or WP_002159032.1 | -
4-Hydroxymethylsalicylaldehyde: NAD+ Oxidoreductase | 2-Hydroxy-4-hydroxymethyl-benzaldehyde + H2O + NAD+ <-> 4-Hydroxymethylsalicylate + 2 H+ + NADH | cytosol | - | II1_RS01640 or WP_002014577.1 or WP_002157851.1 or II1_RS09220 | -
1-Hydroxy-2-naphthaldehyde: NAD+ Oxidoreductase | 1-Hydroxy-2-naphthaldehyde + H2O + NAD+ <-> 1-Hydroxy-2-naphthoate + 2 H+ + NADH | cytosol | - | II1_RS01640 or WP_002014577.1 or II1_RS09220 or WP_002157851.1 | -
4-hydroxy-5-phenyltetrahydro-1,3-oxazin-2-one:NAD+ oxidoreductase | 4-Hydroxy-5-phenyltetrahydro-1,3-oxazin-2-one + NAD+ <-> 5-Phenyl-1,3-oxazinane-2,4-dione + H+ + NADH | cytosol | - | II1_RS00985 or WP_002161002.1 or WP_002158029.1 or WP_002159032.1 or WP_002161597.1 or II1_RS15335 or II1_RS19140 | -
Isopenicillin N epimerase?è | Isopenicillin N <-> Penicillin N | cytosol | - | WP_002159090.1 or WP_002161489.1 | -
ATP:5-methyldeoxycytidine-5-phosphate phosphotransferase | ATP + Deoxy-5-methylcytidylate <-> 5-Methyldeoxycytidine diphosphate + ADP | cytosol | - | WP_002146098.1 or WP_002158406.1 | -
3-Methylsalicylaldehyde: NAD+ Oxidoreductase | H2O + 2-Hydroxy-3-methylbenzaldehyde + NAD+ <-> 3-Methylsalicylate + 2 H+ + NADH | cytosol | - | II1_RS01640 or WP_002014577.1 or WP_002157851.1 or II1_RS09220 | -
6-mercaptopurin:oxygen oxidoreductase | Thiopurine + 2 H2O + 2 O2 -> 6-Thiourate + 2 Hydrogen peroxide | cytosol | - | WP_002160930.1 | -
1-Naphthaldehyde: NAD+ Oxidoreductase | 1-Naphthaldehyde + H2O + NAD+ <-> alpha-Naphthoic acid + 2 H+ + NADH | cytosol | - | WP_002014577.1 or II1_RS01640 or WP_002157851.1 or II1_RS09220 | -
2-Naphthaldehyde: NAD+ Oxidoreductase | 2-Naphthaldehyde + H2O + NAD+ <-> beta-Naphthoic acid + 2 H+ + NADH | cytosol | - | WP_002014577.1 or II1_RS01640 or WP_002157851.1 or II1_RS09220 | -
Penicillin hydrolase | H2O + Penicillin <-> H+ + Penicilloic acid | cytosol | - | II1_RS10010 or II1_RS18245 | -
Penicillin G Hydrolase | H2O + Penicillin G -> Benzylpenicilloic acid + H+ | cytosol | - | II1_RS10010 or II1_RS18245 | -
Paraoxon Hydrolase | H2O + Paraoxon <-> 4-nitrophenolate + Diethylphosphoric acid + H+ | cytosol | - | WP_002158738.1 or II1_RS07840 | -
Parathion Hydrolase | H2O + Parathion <-> 4-nitrophenolate + Diethylthiophosphoric acid + H+ | cytosol | - | II1_RS07840 or WP_002158738.1 | -
2-phenyl-1,3-propanediol monocarbamate:NAD+ oxidoreductase | 2-Phenyl-1,3-propanediol monocarbamate + NAD+ <-> 3-Carbamoyl-2-phenylpropionaldehyde + H+ + NADH | cytosol | - | WP_002158029.1 or WP_002159032.1 or WP_002161597.1 or II1_RS00985 or WP_002161002.1 or II1_RS15335 or II1_RS19140 | -
ATP:streptomycin 6-phosphotransferase | ATP + Streptomycin <-> ADP + Streptomycin 6-phosphate | cytosol | - | II1_RS01705 or II1_RS01700 | -
trans-3-Chloro-2-propene-1-ol:NAD+ oxidoreductase | NAD+ + trans-3-Chloro-2-propene-1-ol <-> H+ + NADH + trans-3-Chloroallyl aldehyde | cytosol | - | II1_RS19140 or II1_RS15335 or WP_002161002.1 or II1_RS00985 or WP_002158029.1 or WP_002159032.1 or WP_002161597.1 | -
6-thioinosine 5-monophosphate:NAD+ oxidoreductase | 6-Thioinosine 5-monophosphate + H2O + NAD+ <-> 6-Thioxanthine 5-monophosphate + H+ + NADH | cytosol | - | WP_002159656.1 | -
ATP:viomycin O-phosphotransferase | ATP + Viomycin <-> ADP + H+ + O-Phosphoviomycin | cytosol | - | WP_002160448.1 or II1_RS00660 or WP_002159296.1 or WP_002010051.1 | -

Subsystem: Xenobiotics metabolism